One subsystem of 46503.2312 (emmamglass/PATHGENN), a genome-scale metabolic model of Parabacteroides merdae: 3 reactions and 3 genes.
The model file names no subsystems; reactions are grouped by the subsystem or pathway that their identifiers have in BiGG, VMH, KEGG or MetaCyc, so a group may be only a fragment of its pathway.
Gene identifiers with a prefix, such as btho:Btheta7330_01094, appear to be sequence matches in KEGG and can belong to other species.

reaction | equation | compartment | EC | gene rule | PMID
Estrone 3-sulfate sulfohydrolase | Estrone 3-sulfate + H2O => Estrone + Sulfate + H+ | cytosol | 3.1.6.1, 3.1.6.2 | btho:Btheta7330_01094 or pdi:BDI_2610 | -
5alpha-pregnane-3,20-dione:NADP+ 5-oxidoreductase | 5alpha-Pregnane-3,20-dione + NADP <=> Progesterone + NADPH + H+ | cytosol | 1.3.1.22, 1.3.1.30 | buy:D8S85_03720 | -
5alpha-Dihydrodeoxycorticosterone:NADP+ 5-oxidoreductase | DOC + NADPH + H+ <=> Allopregnane-21-ol-3,20-dione + NADP | cytosol | 1.3.1.30 | buy:D8S85_03720 | -

Genes: btho:Btheta7330_01094, pdi:BDI_2610, buy:D8S85_03720

Subsystem: Steroid hormone biosynthesis